AGORA2 Escherichia coli SEPT362: Glutathione metabolism
Organism: Escherichia coli SEPT362
8 reactions and 14 genes.

1. (5-Glutamyl)-peptide:amino-acid 5-glutamyltransferase, EC 2.3.2.2
   L-3-Cyanoalanine + L-glutamate + H+ <=> gamma-Glutamyl-beta-cyanoalanine + H2O  (cytosol)
   Genes: A364_RS07470

2. (5-Glutamyl)-peptide:amino-acid 5-glutamyltransferase, EC 2.3.2.2
   L-3-Cyanoalanine + L-glutamate + 2 H+ => gamma-Glutamyl-3-aminopropiononitrile + CO2 + H2O  (cytosol)
   Genes: A364_RS07470

3. Alanyl Aminopeptidase (Cys-Gly), EC 3.4.11.1, 3.4.11.2, 3.4.11.23, 3.4.13.-, 3.4.13.18
   L-cysteinylglycine + H2O => L-cysteine + Glycine  (cytosol)
   Genes: A364_RS23380 or A364_RS24705 or A364_RS12930 or A364_RS19505 or A364_RS22960 or (A364_RS03820 or A364_RS20270) or A364_RS12315 or (A364_RS24565 or A364_RS20270 or A364_RS03820)

4. Gamma-Glutamylcysteine Synthetase, EC 6.3.2.2
   ATP + L-cysteine + L-glutamate => ADP + gamma-L-Glutamyl-L-cysteine + H+ + phosphate  (cytosol)
   Genes: A364_RS11705

5. Glutathione Synthetase, EC 6.3.2.3
   ATP + gamma-L-Glutamyl-L-cysteine + Glycine => ADP + Reduced glutathione + H+ + phosphate  (cytosol)
   Genes: A364_RS10370

6. Glutathione Peroxidase, EC 1.11.1.9
   2 Reduced glutathione + Hydrogen peroxide => Oxidized glutathione + 2 H2O  (cytosol)
   Genes: A364_RS16220

7. glutathione disulfide reductase, EC 1.8.1.7
   2 Reduced glutathione + NADP+ <=> Oxidized glutathione + H+ + NADPH  (cytosol)
   Genes: A364_RS07210

8. Gamma-glutamyltransferase, EC 2.3.2.2
   L-cysteinylglycine + L-glutamate => Reduced glutathione + H2O  (cytosol)
   Genes: A364_RS07470